One subsystem of Path2Models BMID000000140859, a genome-scale metabolic model of Tannerella forsythia (strain ATCC 43037 / JCM 10827 / FDC 338): 2 reactions and 1 gene.
The model assigns no subsystems; reactions are grouped by the KEGG pathway of their KEGG reaction, so a group may be only a fragment of its pathway. Arrows are two-way because the pipeline did not curate directions.

- H(+) + NADH(2-) + trans-3-Chloroallyl aldehyde <-> 3-chloroprop-2-en-1-ol + NAD(+) in the intracellular. trans-3-Chloro-2-propene-1-ol:NAD+ oxidoreductase (EC 1.1.1.1), encoded by BFO_RS06475. KEGG R05233.
- H(+) + NADH(2-) + cis-3-Chloroallyl aldehyde <-> cis-3-chloroprop-2-en-1-ol + NAD(+) in the intracellular. cis-3-chloro-2-propene-1-ol:NAD+ oxidoreductase (EC 1.1.1.1), encoded by BFO_RS06475. KEGG R05234.

Subsystem: Chloroalkane and chloroalkene degradation